One subsystem of Path2Models BMID000000140396, a genome-scale metabolic model of Desulfovibrio desulfuricans ND132: 27 reactions and 58 genes.
The model assigns no subsystems; reactions are grouped by the KEGG pathway of their KEGG reaction, so a group may be only a fragment of its pathway. Arrows are two-way because the pipeline did not curate directions.

reaction | equation | compartment | EC | gene rule | PMID
selenophosphate:L-seryl-tRNASec selenium transferase | H(+) + phosphate + L-selenocysteinyl-tRNA(Sec) <=> selenophosphate + L-seryl-tRNA(Sec) | intracellular | 2.9.1.1 | DND132_0952 or MetaCyc_GH21_982_MONOMER | -
L-serine:tRNASec ligase (AMP-forming) | H(+) + ATP + L-serine + tRNA(Sec) <=> diphosphate(3-) + AMP + L-seryl-tRNA(Sec) | intracellular | 6.1.1.11 | DND132_2660 or MetaCyc_GH21_2706_MONOMER | -
L-glutamate:tRNA(Glu) ligase (AMP-forming) | ATP + L-glutamate + tRNA(Glu) <=> diphosphate(3-) + AMP + L-glutamyl-tRNA(Glu) | intracellular | 6.1.1.17, 6.1.1.24 | DND132_1663 or MetaCyc_GH21_1704_MONOMER | -
Glu-tRNA(Gln):L-glutamine amido-ligase(ADP-forming) | H2O + ATP + L-glutamine zwitterion + L-glutamyl-tRNA(Glu) <=> 2 H(+) + ADP + L-glutamate + Gln-tRNA(Gln) + phosphate | intracellular | 6.3.5.7 | DND132_0067 or DND132_3342 or DND132_3343 or MetaCyc_GH21_68_MONOMER or MetaCyc_GH21_3402_MONOMER or MetaCyc_GH21_3403_MONOMER | -
L-Glutamine:tRNA(Gln) ligase (AMP-forming) | H(+) + diphosphate(3-) + AMP + Gln-tRNA(Gln) <=> ATP + L-glutamine zwitterion + tRNA(Gln) | intracellular | 6.1.1.18 | DND132_1565 or MetaCyc_GH21_1605_MONOMER | -
Asp-tRNA(Asn):L-glutamine amido-ligase (ADP-forming) | H2O + ATP + L-glutamine zwitterion + L-aspartyl-tRNA(Asn) <=> 2 H(+) + ADP + L-glutamate + Asn-tRNA(Asn) + phosphate | intracellular | 6.3.5.6 | DND132_0067 or DND132_3342 or DND132_3343 or MetaCyc_GH21_68_MONOMER or MetaCyc_GH21_3402_MONOMER or MetaCyc_GH21_3403_MONOMER | -
L-Asparagine:tRNA(Asn) ligase (AMP-forming) | H(+) + diphosphate(3-) + AMP + Asn-tRNA(Asn) <=> L-asparagine zwitterion + ATP + tRNA(Asn) | intracellular | 6.1.1.22 | DND132_0240 or MetaCyc_GH21_244_MONOMER | -
L-Aspartate:tRNAAsp ligase (AMP-forming) | ATP + L-aspartate(1-) + tRNA(Asn) <=> diphosphate(3-) + AMP + L-aspartyl-tRNA(Asn) | intracellular | 6.1.1.-, 6.1.1.23 | MetaCyc_GH21_244_MONOMER | -
L-Aspartate:tRNA(Asp) ligase (AMP-forming) | ATP + L-aspartate(1-) + tRNA(Asp) <=> diphosphate(3-) + AMP + L-aspartyl-tRNA(Asn) | intracellular | 6.1.1.12, 6.1.1.23 | DND132_1988 or MetaCyc_GH21_2029_MONOMER | -
L-Isoleucine:tRNA(Ile) ligase (AMP-forming) | H(+) + diphosphate(3-) + AMP + L-isoleucyl-tRNA(Ile) <=> L-isoleucine zwitterion + ATP + tRNA(Ile) | intracellular | 6.1.1.5 | DND132_0388 or MetaCyc_GH21_398_MONOMER | -
L-Histidine:tRNA(His) ligase (AMP-forming) | H(+) + diphosphate(3-) + AMP + L-histidyl-tRNA(His) <=> L-histidine zwitterion + ATP + tRNA(His) | intracellular | 6.1.1.21 | DND132_1987 or MetaCyc_GH21_2028_MONOMER | -
L-Phenylalanine:tRNA(Ala) ligase (AMP-forming) | H(+) + diphosphate(3-) + AMP + L-phenylalanyl-tRNA(Phe) <=> ATP + tRNA(Phe) + L-phenylalanine | intracellular | 6.1.1.20 | DND132_1092 or DND132_1093 or MetaCyc_GH21_1125_MONOMER or MetaCyc_GH21_1126_MONOMER | -
L-Arginine:tRNA(Arg) ligase (AMP-forming) | 2 H(+) + diphosphate(3-) + AMP + Arg-tRNA(Arg) <=> ATP + L-argininium(1+) + tRNA(Arg) | intracellular | 6.1.1.19 | DND132_1887 or MetaCyc_GH21_1928_MONOMER | -
L-Cysteine:tRNA(Cys) ligase (AMP-forming) | H(+) + ATP + L-cysteine zwitterion + tRNA(Cys) <=> diphosphate(3-) + AMP + L-cysteinyl-tRNA(Cys) | intracellular | 6.1.1.16 | DND132_2741 or DND132_3287 or MetaCyc_GH21_2787_MONOMER | -
glycine:tRNA(Gly) ligase (AMP-forming) | H(+) + diphosphate(3-) + AMP + glycyl-tRNA(Gly) <=> glycine + ATP + tRNA(Gly) | intracellular | 6.1.1.14 | DND132_0367 or DND132_0368 or MetaCyc_GH21_377_MONOMER or MetaCyc_GH21_378_MONOMER | -
L-Serine:tRNA(Ser) ligase (AMP-forming) | H(+) + diphosphate(3-) + AMP + L-seryl-tRNA(Ser) <=> ATP + L-serine + tRNA(Ser) | intracellular | 6.1.1.11 | DND132_2660 or MetaCyc_GH21_2706_MONOMER | -
L-Methionine:tRNAMet ligase (AMP-forming) | H(+) + diphosphate(3-) + AMP + Met-tRNA(Met) <=> ATP + L-methionine zwitterion + tRNA(Met) | intracellular | 6.1.1.10 | DND132_0940 or MetaCyc_GH21_969_MONOMER | -
L-Valine:tRNAVal ligase (AMP-forming) | H(+) + diphosphate(3-) + AMP + L-valyl-tRNA(Val) <=> L-valine zwitterion + ATP + tRNA(Val) | intracellular | 6.1.1.9 | DND132_2049 or MetaCyc_GH21_2089_MONOMER | -
L-Alanine:tRNA(Ala) ligase (AMP-forming) | H(+) + diphosphate(3-) + AMP + Ala-tRNA(Ala) <=> ATP + L-alanine zwitterion + tRNA(Ala) | intracellular | 6.1.1.7 | DND132_1604 or MetaCyc_GH21_1644_MONOMER | -
L-Lysine:tRNALys ligase (AMP-forming) | H(+) + ATP + L-lysinium(1+) + MNXM95609 <=> diphosphate(3-) + AMP + L-lysyl-tRNA(Lys) | intracellular | 6.1.1.6 | DND132_0630 or MetaCyc_GH21_647_MONOMER | -
L-Leucine:tRNA(Leu) ligase (AMP-forming) | H(+) + diphosphate(3-) + AMP + Leu-tRNA(Leu) <=> L-leucine zwitterion + ATP + tRNA(Leu) | intracellular | 6.1.1.4 | DND132_1681 or MetaCyc_GH21_1722_MONOMER | -
L-Threonine:tRNA(Thr) ligase (AMP-forming) | H(+) + diphosphate(3-) + AMP + L-threonyl-tRNA(Thr) <=> L-threonine zwitterion + ATP + tRNA(Thr) | intracellular | 6.1.1.3 | DND132_1097 or MetaCyc_GH21_1130_MONOMER | -
L-Tryptophan -tRNA(Trp) ligase (AMP-forming) | H(+) + diphosphate(3-) + AMP + L-tryptophyl-tRNA(Trp) <=> ATP + tRNA(Trp) + L-tryptophan zwitterion | intracellular | 6.1.1.2 | DND132_1132 or DND132_1599 or MetaCyc_GH21_1166_MONOMER or MetaCyc_GH21_1639_MONOMER | -
L-Tyrosine:tRNA(Tyr) ligase (AMP-forming) | H(+) + diphosphate(3-) + AMP + L-tyrosyl-tRNA(Tyr) <=> ATP + L-tyrosine zwitterion + tRNA(Tyr) | intracellular | 6.1.1.1 | DND132_1883 or DND132_2486 or MetaCyc_GH21_1924_MONOMER or MetaCyc_GH21_2531_MONOMER | -
L-proline:tRNA(Pro) ligase (AMP-forming) | H(+) + diphosphate(3-) + AMP + L-prolyl-tRNA(Pro) <=> L-proline + ATP + tRNA(Pro) | intracellular | 6.1.1.15 | DND132_3003 or MetaCyc_GH21_3060_MONOMER | -
L-Glutamate:tRNA(Gln) ligase (AMP-forming) | H(+) + ATP + tRNA(Gln) + L-glutamate <=> diphosphate(3-) + AMP + L-glutamyl-tRNA(Glu) | intracellular | 6.1.1.24 | MetaCyc_GH21_1704_MONOMER | -
10-Formyltetrahydrofolate:L-methionyl-tRNA N-formyltransferase | (6S)-5,6,7,8-tetrahydrofolate + N-formylmethionyl-tRNA(fMet) <=> 10-formyltetrahydrofolate(2-) + Met-tRNA(Met) | intracellular | 2.1.2.9 | DND132_1990 | -

Subsystem: Aminoacyl-tRNA biosynthesis